One subsystem of Model Exported from COBRA Toolbox (cnapy-org/CNApy-projects), a genome-scale metabolic model of Escherichia coli str. K-12 substr. MG1655: 28 reactions and 7 genes.
The model file names no subsystems; reactions are grouped by the subsystem or pathway that their identifiers have in BiGG, VMH, KEGG or MetaCyc, so a group may be only a fragment of its pathway.

reaction | equation | compartment | EC | gene rule | PMID
Acetate transport via diffusion (extracellular to periplasm) | Acetate [extracellular] <=> Acetate [periplasm] | several | - | phoE [b0241] or ompF [b0929] or ompN [b1377] or ompC [b2215] | -
Calcium (Ca+2) transport via diffusion (extracellular to periplasm) | Calcium [extracellular] <=> Calcium [periplasm] | several | 3.6.3.8 | phoE [b0241] or ompF [b0929] or ompN [b1377] or ompC [b2215] | -
Chloride (Cl-1) transport via diffusion (extracellular to periplasm) | Chloride [extracellular] <=> Chloride [periplasm] | several | - | phoE [b0241] or ompF [b0929] or ompN [b1377] or ompC [b2215] | -
CO2 transport via diffusion (extracellular to periplasm) | CO2 [extracellular] <=> CO2 [periplasm] | several | - | phoE [b0241] or ompF [b0929] or ompN [b1377] or ompC [b2215] | -
Cobalt (Co+2) transport via diffusion (extracellular to periplasm) | Co2+ [extracellular] <=> Co2+ [periplasm] | several | - | phoE [b0241] or ompF [b0929] or ompN [b1377] or ompC [b2215] | -
D-lactate transport via diffusion (extracellular to periplasm) | D-Lactate [extracellular] <=> D-Lactate [periplasm] | several | - | phoE [b0241] or ompF [b0929] or ompN [b1377] or ompC [b2215] | -
Copper (Cu+2) transport via diffusion (extracellular to periplasm) | Copper [extracellular] <=> Copper [periplasm] | several | - | ompC [b2215] or phoE [b0241] or ompF [b0929] or ompN [b1377] | -
Ethanol transport via diffusion (extracellular to periplasm) | Ethanol [extracellular] <=> Ethanol [periplasm] | several | - | phoE [b0241] or ompF [b0929] or ompN [b1377] or ompC [b2215] | -
Formate transport via diffusion (extracellular to periplasm) | Formate [extracellular] <=> Formate [periplasm] | several | - | phoE [b0241] or ompF [b0929] or ompN [b1377] or ompC [b2215] | -
Iron (II) transport via diffusion (extracellular to periplasm) | Fe2+ [extracellular] <=> Fe2+ [periplasm] | several | - | phoE [b0241] or ompF [b0929] or ompN [b1377] or ompC [b2215] | -
Glucose transport via diffusion (extracellular to periplasm) | D-Glucose [extracellular] <=> D-Glucose [periplasm] | several | - | phoE [b0241] or ompF [b0929] or ompN [b1377] or ompC [b2215] | -
Iron (III) transport via diffusion (extracellular to periplasm) | Iron (Fe3+) [extracellular] <=> Iron (Fe3+) [periplasm] | several | - | phoE [b0241] or ompF [b0929] or ompN [b1377] or ompC [b2215] | -
H2O transport via diffusion (extracellular to periplasm) | H2O [extracellular] <=> H2O [periplasm] | several | - | ompA [b0957] or ompL [b3875] or ompC [b2215] or phoE [b0241] or ompG [b1319] or ompN [b1377] or ompF [b0929] (can also be spontaneous) | -
Glycerol transport via diffusion (extracellular to periplasm) | Glycerol [extracellular] <=> Glycerol [periplasm] | several | - | phoE [b0241] or ompF [b0929] or ompN [b1377] or ompC [b2215] | -
Hydrogen transport via diffusion (extracellular to periplasm) | Hydrogen [extracellular] <=> Hydrogen [periplasm] | several | - | phoE [b0241] or ompF [b0929] or ompN [b1377] or ompC [b2215] | -
Proton transport via diffusion (extracellular to periplasm) | H+ [extracellular] <=> H+ [periplasm] | several | - | ompF [b0929] or ompN [b1377] or ompC [b2215] or phoE [b0241] | -
Potassium transport via diffusion (extracellular to periplasm) | Potassium [extracellular] <=> Potassium [periplasm] | several | - | phoE [b0241] or ompF [b0929] or ompN [b1377] or ompC [b2215] | -
Methanol transport via diffusion (extracellular to periplasm) | Methanol [extracellular] <=> Methanol [periplasm] | several | - | ompN [b1377] or ompF [b0929] or ompC [b2215] or phoE [b0241] | -
Magnesium (Mg+2) transport via diffusion (extracellular to periplasm) | Magnesium [extracellular] <=> Magnesium [periplasm] | several | - | phoE [b0241] or ompF [b0929] or ompN [b1377] or ompC [b2215] | -
Molybdate transport via diffusion (extracellular to periplasm) | Molybdate [extracellular] <=> Molybdate [periplasm] | several | - | phoE [b0241] or ompF [b0929] or ompN [b1377] or ompC [b2215] | -
Manganese (Mn+2) transport via diffusion (extracellular to periplasm) | Manganese [extracellular] <=> Manganese [periplasm] | several | - | phoE [b0241] or ompF [b0929] or ompN [b1377] or ompC [b2215] | -
Ammonia transport via diffusion (extracellular to periplasm) | Ammonium [extracellular] <=> Ammonium [periplasm] | several | - | phoE [b0241] or ompF [b0929] or ompN [b1377] or ompC [b2215] | -
Nickel transport via diffusion (extracellular to periplasm) | Nickel [extracellular] <=> Nickel [periplasm] | several | - | phoE [b0241] or ompF [b0929] or ompN [b1377] or ompC [b2215] | -
Oxygen transport via diffusion (extracellular to periplasm) | O2 [extracellular] <=> O2 [periplasm] | several | - | phoE [b0241] or ompF [b0929] or ompN [b1377] or ompC [b2215] | -
Phosphate transport via diffusion (extracellular to periplasm) | Phosphate [extracellular] <=> Phosphate [periplasm] | several | - | phoE [b0241] or ompF [b0929] or ompN [b1377] or ompC [b2215] | -
Sulfate transport via diffusion (extracellular to periplasm) | Sulfate [extracellular] <=> Sulfate [periplasm] | several | - | phoE [b0241] or ompF [b0929] or ompN [b1377] or ompC [b2215] | -
Succinate transport via diffusion (extracellular to periplasm) | Succinate [extracellular] <=> Succinate [periplasm] | several | - | phoE [b0241] or ompF [b0929] or ompN [b1377] or ompC [b2215] | -
Zinc (Zn+2) transport via diffusion (extracellular to periplasm) | Zinc [extracellular] <=> Zinc [periplasm] | several | - | phoE [b0241] or ompF [b0929] or ompN [b1377] or ompC [b2215] | -

Genes: phoE, ompF, ompN, ompC, ompA, ompL, ompG

Subsystem: Transport, Outer Membrane Porin